Terpenoid backbone biosynthesis in an organism or community that the file does not name
Subsystem of MethanosarcinaMazei.mdl (vicru93/Community-scale-metabolic-modelling-in-AD), a genome-scale metabolic model of an organism or community that the file does not name. It holds 10 reactions and 12 genes.
The model file names no subsystems; reactions are grouped by the subsystem or pathway that their identifiers have in BiGG, VMH, KEGG or MetaCyc, so a group may be only a fragment of its pathway.

- 2 NADPH + 2 H+ + HMG-CoA → 2 NADP + CoA + Mevalonic acid in the cytosol. (R)-Mevalonate:NADP+ oxidoreductase (CoA acylating) (EC 1.1.1.34), encoded by Methanosarcina_Mazei_REF.CDS.1197 and Methanosarcina_Mazei_REF.CDS.1197_mRNA. Rhea 15992; KEGG R02082; MetaNetX MNXR107304, MNXR141048.
- ATP + Mevalonic acid → ADP + H+ + 5-phosphomevalonate in the cytosol. ATP:(R)-mevalonate 5-phosphotransferase (EC 2.7.1.36), encoded by Methanosarcina_Mazei_REF.CDS.3657_mRNA and Methanosarcina_Mazei_REF.CDS.3657. Rhea 17068; KEGG R02245; MetaNetX MNXR101495, MNXR141925.
- ATP + H+ + 5-phosphomevalonate → ADP + 5-diphosphomevalonate in the cytosol. ATP:(R)-5-phosphomevalonate phosphotransferase (EC 2.7.4.2), no gene assigned. Rhea 16344; KEGG R03245; MetaNetX MNXR103043.
- 5-diphosphomevalonate + ATP → ADP + Phosphate + CO2 + Isopentenyldiphosphate in the cytosol. ATP:(R)-5-diphosphomevalonate carboxy-lyase (adding ATP; isopentenyl-diphosphate-forming) (EC 4.1.1.33), no gene assigned. Rhea 23735, 23733; KEGG R01121; MetaNetX MNXR97776.
- Isopentenyldiphosphate + Farnesyldiphosphate → PPi + H+ + Geranylgeranyl diphosphate in the cytosol. trans,trans-Farnesyl-diphosphate:isopentenyl-diphosphate farnesyltranstransferase (EC 2.5.1.29), encoded by Methanosarcina_Mazei_REF.CDS.3652_mRNA and Methanosarcina_Mazei_REF.CDS.3652. Rhea 17654, 17656; KEGG R02061; MetaNetX MNXR99650.
- 7 Isopentenyldiphosphate + Geranylgeranyl diphosphate → 7 PPi + 7 H+ + (2Z,6Z,10Z,14Z,18Z,22Z,26Z,30E,34E,38E)-3,7,11,15,19,23,27,31,35,39,43-undecamethyltetratetraconta-2,6,10,14,18,22,26,30,34,38,42-undecaen-1-yl diphosphate in the cytosol. geranylgeranyl-diphosphate:isopentenyl-diphosphate cistransferase (adding 7 isopentenyl units) (EC 2.5.1.89), encoded by Methanosarcina_Mazei_REF.CDS.857_mRNA and Methanosarcina_Mazei_REF.CDS.857. Rhea 27625; KEGG R09730; MetaNetX MNXR113140, MNXR116972.
- Isopentenyldiphosphate ⇌ DMAPP in the cytosol. Isopentenyl-diphosphate delta3-delta2-isomerase (EC 5.3.3.2), encoded by Methanosarcina_Mazei_REF.CDS.3655_mRNA and Methanosarcina_Mazei_REF.CDS.3655. Rhea 23287; KEGG R01123; MetaNetX MNXR100796.
- Isopentenyldiphosphate + DMAPP → Geranyldiphosphate + PPi + H+ in the cytosol. Dimethylallyl-diphosphate:isopentenyl-diphosphate (EC 2.5.1.1), no gene assigned. Rhea 22411; KEGG R01658; MetaNetX MNXR97512.
- Isopentenyldiphosphate + Geranyldiphosphate → PPi + H+ + Farnesyldiphosphate in the cytosol. Geranyl-diphosphate:isopentenyl-diphosphate geranyltrans-transferase (EC 2.5.1.10), no gene assigned. Rhea 19364; KEGG R02003; MetaNetX MNXR99634.
- ATP + H+ + Isopentenyl phosphate ⇌ ADP + Isopentenyldiphosphate in the cytosol. isopentenyl phosphate kinase (EC 2.7.4.-, 2.7.4.26), encoded by Methanosarcina_Mazei_REF.CDS.3656 and Methanosarcina_Mazei_REF.CDS.3656_mRNA. Rhea 33966, 33964; KEGG R10093; MetaNetX MNXR113468.

Genes: Methanosarcina_Mazei_REF.CDS.3652_mRNA, Methanosarcina_Mazei_REF.CDS.3652, Methanosarcina_Mazei_REF.CDS.3655_mRNA, Methanosarcina_Mazei_REF.CDS.3655, Methanosarcina_Mazei_REF.CDS.1197, Methanosarcina_Mazei_REF.CDS.1197_mRNA, Methanosarcina_Mazei_REF.CDS.3657_mRNA, Methanosarcina_Mazei_REF.CDS.3657, Methanosarcina_Mazei_REF.CDS.3656, Methanosarcina_Mazei_REF.CDS.3656_mRNA, Methanosarcina_Mazei_REF.CDS.857_mRNA, Methanosarcina_Mazei_REF.CDS.857